AGORA2 Staphylococcus aureus subsp aureus ED98: Valine, leucine, and isoleucine metabolism
Organism: Staphylococcus aureus subsp aureus ED98
33 reactions and 26 genes.

1. (S)-2-methylbutanoyl-CoA:enzyme N6-(dihydrolipoyl)lysine S-(2-methylbutanoyl)transferase (2MEBCOADH), EC 2.3.1.168
   2-methylbutanoyl-CoA(4-) + dihydrolipoamide ⇌ S-(2-Methylbutanoyl)-dihydrolipoamide + CoA  (cytosol)
   Genes: SAAV_RS07755

2. 3-methylbutanoyl-CoA:enzyme N6-(dihydrolipoyl)lysine (3MEBCOADH), EC 2.3.1.168
   dihydrolipoamide + Isovaleryl-CoA ⇌ S-(2-Methylbutanoyl)-dihydrolipoamide + CoA  (cytosol)
   Genes: SAAV_RS07755

3. LPAMMBT2, EC 1.2.4.4
   2-Methyl-1-hydroxybutyl-TPP + lipoamide ⇌ S-(2-Methylbutanoyl)-dihydrolipoamide + Thiamine diphosphate  (cytosol)
   Genes: SAAV_RS07760 and SAAV_RS07765

4. Branched-chain alpha-keto acid dehydrogenase, E1 component, beta subunit (EC 1.2.4.4) (3MOBDC2)
   3-methyl-2-oxobutanoate + H+ + Thiamine diphosphate → 2-Methyl-1-hydroxypropyl-TPP + CO2  (cytosol)
   Genes: SAAV_RS07765 and SAAV_RS07760

5. LPAMMPT, EC 1.2.4.4
   2-Methyl-1-hydroxypropyl-TPP + lipoamide ⇌ S-(2-Methylpropanoyl)-dihydrolipoamide + Thiamine diphosphate  (cytosol)
   Genes: SAAV_RS07760 and SAAV_RS07765

6. 2-methylpropanoyl-coa[c]:enzyme N6-(dihydrolipoyl)lysine (DHLCOALT), EC 2.3.1.168
   dihydrolipoamide + isobutyryl-CoA(4-) ⇌ S-(2-Methylpropanoyl)-dihydrolipoamide + CoA  (cytosol)
   Genes: SAAV_RS07755

7. 3 methyl 2 oxopentanoate decarboxylase (3MOPDC2), EC 1.2.4.4
   3-methyl-2-oxopentanoate + H+ + Thiamine diphosphate → 2-Methyl-1-hydroxybutyl-TPP + CO2  (cytosol)
   Genes: SAAV_RS07765 and SAAV_RS07760

8. 4-methyl-2-oxopentanoate decarboxylase (4MOPDC2), EC 1.2.4.4
   4-methyl-2-oxopentanoate + H+ + Thiamine diphosphate → 3-Methyl-1-hydroxybutyl-TPP + CO2  (cytosol)
   Genes: SAAV_RS07765 and SAAV_RS07760

9. LPAMMBT, EC 1.2.4.4
   3-Methyl-1-hydroxybutyl-TPP + lipoamide ⇌ S-(3-Methylbutanoyl)-dihydrolipoamide + Thiamine diphosphate  (cytosol)
   Genes: SAAV_RS07760 and SAAV_RS07765

10. (S)-2-Aceto-2-hydroxybutanoate pyruvate-lyase (carboxylating) (ACHBPL), EC 2.2.1.6
   2-Oxobutanoate + Hydroxy ethyl Thiamin diphosphate ⇌ (S)-2-Aceto-2-hydroxybutanoate + Thiamine diphosphate  (cytosol)
   Genes: 681288.4.2073_6.peg or 681288.4.2074_7.peg

11. (S)-2-Aceto-2-hydroxybutanoate isomerase (2AHBUTI), EC 1.1.1.86, 5.4.99.3
   (S)-2-Aceto-2-hydroxybutanoate ⇌ (R)-3-Hydroxy-3-methyl-2-oxopentanoate  (cytosol)
   Genes: SAAV_RS10845

12. (R)-2,3-Dihydroxy-3-methylpentanoate:NADP+ oxidoreductase (23DHMPO), EC 1.1.1.86
   (R)-2,3-Dihydroxy-3-methylpentanoate + NADP+ ⇌ (R)-3-Hydroxy-3-methyl-2-oxopentanoate + H+ + NADPH  (cytosol)
   Genes: SAAV_RS10845

13. ketol-acid reductoisomerase (2-Acetolactate) (KARA2), EC 1.1.1.86
   (S)-2-Aceto-2-hydroxybutanoate + H+ + NADPH ⇌ (R)-2,3-Dihydroxy-3-methylpentanoate + NADP+  (cytosol)
   Genes: 681288.4.2075.peg

14. Dihydroxy-acid dehydratase (2,3-dihydroxy-3-methylpentanoate) (DHAD2), EC 4.2.1.9
   (R)-2,3-Dihydroxy-3-methylpentanoate → 3-methyl-2-oxopentanoate + H2O  (cytosol)
   Genes: 681288.4.2072.peg

15. Isoleucine Transaminase (ILETA), EC 2.6.1.42
   2-Oxoglutarate + L-isoleucine ⇌ 3-methyl-2-oxopentanoate + L-glutamate  (cytosol)
   Genes: 681288.4.507_18.peg

16. Leucine Transaminase (LEUTA), EC 2.6.1.42, 2.6.1.6, 2.6.1.67
   2-Oxoglutarate + L-leucine ⇌ 4-methyl-2-oxopentanoate + L-glutamate  (cytosol)
   Genes: 681288.4.507_18.peg

17. Valine Transaminase (VALTA), EC 2.6.1.42, 2.6.1.6
   2-Oxoglutarate + L-valine ⇌ 3-methyl-2-oxobutanoate + L-glutamate  (cytosol)
   Genes: 681288.4.507_18.peg

18. 3-methyl-2-oxobutanoate synthase (3MOBS), EC 2.3.3.13, 4.1.3.12
   3-Carboxy-3-hydroxy-4-methylpentanoate + CoA + H+ ⇌ 3-methyl-2-oxobutanoate + Acetyl-CoA + H2O  (cytosol)
   Genes: 681288.4.2076.peg

19. pyruvatethiamin diphosphate acetaldehydetransferase (ACLS_a), EC 2.2.1.6
   H+ + Pyruvate + Thiamine diphosphate → CO2 + Hydroxy ethyl Thiamin diphosphate  (cytosol)
   Genes: SAAV_RS00795 or (SAAV_RS10835 and SAAV_RS10840) or SAAV_RS11685 or (SAAV_RS05465 and SAAV_RS05460)

20. 2-Acetolactate pyruvate-lyase (carboxylating) (ACLS_b), EC 2.2.1.6
   (S)-2-Acetolactate + Thiamine diphosphate ⇌ Hydroxy ethyl Thiamin diphosphate + Pyruvate  (cytosol)
   Genes: 681288.4.2073_6.peg or 681288.4.2074_7.peg

21. Lipoamide synthase (LPAMS), EC 1.2.4.1
   S-Acetyldihydrolipoamide + Thiamine diphosphate → Hydroxy ethyl Thiamin diphosphate + lipoamide  (cytosol)
   Genes: SAAV_RS05465 and SAAV_RS05460

22. (S)-2-methylbutanoyl-CoA:oxygen 2,3-oxidoreductase (ACOAD20), EC 1.3.8.1
   2 2-methylbutanoyl-CoA(4-) + O2 → 2 2-methylcrotonoyl-CoA(4-) + 2 H2O  (cytosol)
   Genes: SAAV_RS12080 or SAAV_RS00730

23. dihydroxy-acid dehydratase (2,3-dihydroxy-3-methylbutanoate) (DHAD1), EC 4.2.1.9
   (R)-2,3-Dihydroxy-3-methylbutanoate → 3-methyl-2-oxobutanoate + H2O  (cytosol)
   Genes: 681288.4.2072.peg

24. 3 hydroxyisobutyrate dehydrogenase (HIBD), EC 1.1.1.31
   3-hydroxy-2-methylpropanoate + NAD+ → 2-methyl-3-oxopropanoate + H+ + NADH  (cytosol)
   Genes: SAAV_RS12405 or SAAV_RS01025

25. (2R,3S)-3-methylmalate:NAD+ oxidoreductase (IPMD2)
   D-erythro-3-Methylmalate + NAD+ → 2-Oxobutanoate + CO2 + NADH  (cytosol)
   Genes: 681288.4.2077.peg

26. 3-isopropylmalate dehydrogenase (EC 1.1.1.85) (IPMDr)
   3-Carboxy-2-hydroxy-4-methylpentanoate + NAD+ ⇌ 3-Carboxy-4-methyl-2-oxopentanoate + H+ + NADH  (cytosol)
   Genes: 681288.4.2077.peg

27. 2-Oxo-4-methyl-3-carboxypentanoate decarboxylation (OMCDC), EC 1.1.1.85
   3-Carboxy-4-methyl-2-oxopentanoate + H+ → 4-methyl-2-oxopentanoate + CO2  (cytosol)

28. 3-isopropylmalate dehydratase (IPPMIa), EC 4.2.1.33
   3-Carboxy-2-hydroxy-4-methylpentanoate ⇌ 2-Isopropylmaleate + H2O  (cytosol)
   Genes: 681288.4.2078_15.peg or 681288.4.2079_16.peg

29. 2-isopropylmalate hydratase (IPPMIb), EC 4.2.1.33
   2-Isopropylmaleate + H2O ⇌ 3-Carboxy-3-hydroxy-4-methylpentanoate  (cytosol)
   Genes: 681288.4.2078_15.peg or 681288.4.2079_16.peg

30. ketol-acid reductoisomerase (2,3-dihydroxy-3-methylbutanoate) (KARA1), EC 1.1.1.86
   (R)-2,3-Dihydroxy-3-methylbutanoate + NADP+ ⇌ (S)-2-Acetolactate + H+ + NADPH  (cytosol)
   Genes: 681288.4.2075.peg

31. (S)-2-Acetolactate isomerase (ALACI), EC 5.4.99.3, 1.1.1.86
   (S)-2-Acetolactate ⇌ 2-Oxo-3-hydroxyisovalerate  (cytosol)
   Genes: 681288.4.2075.peg

32. ketol-acid reductoisomerase (2,3-dihydroxy-3-methylbutanoate) (KARA3), EC 1.1.1.86
   (R)-2,3-Dihydroxy-3-methylbutanoate + NADP+ ⇌ 2-Oxo-3-hydroxyisovalerate + H+ + NADPH  (cytosol)
   Genes: 681288.4.2075.peg

33. 2-Methylacetyl-CoA thiolase (MACCOAT), EC 2.3.1.16
   2-methylacetoacetyl-CoA(4-) + CoA → Acetyl-CoA + Propanoyl-CoA  (cytosol)
   Genes: SAAV_RS01670 or SAAV_RS02795 or SAAV_RS01020